Propanoate metabolism in Acinetobacter junii NIPH 182
Subsystem of AGORA2 Acinetobacter junii NIPH 182, a genome-scale metabolic model of Acinetobacter junii NIPH 182, version 2.01. It holds 13 reactions and 24 genes.

- Acetoacetate + ATP + CoA → Acetoacetyl-CoA + AMP + Diphosphate in the cytosol. Acetoacetyl Coenzyme A:Acetate Coa-Transferase (EC 6.2.1.16), encoded by (F949_RS09555 or F949_RS15320) or (unknown gene and (F949_RS14365 or F949_RS09555 or F949_RS15320 or WP_004957258.1)).
- ATP + H+ + Isobutyrate, 2-Methylpropanoate ⇌ 2-Methylpropanoyl phosphate + ADP in the cytosol. ATP:branched-chain-fatty-acid 1-phosphotransferase, encoded by WP_004955120.1.
- Homocitrate ⇌ H2O + cis-Homoaconitate (iAF692) in the cytosol. 2-Hydroxybutane-1,2,4-tricarboxylate hydro-lyase, encoded by F949_RS07520 or WP_004953506.1.
- CoA + 3-oxopropanoate + NADP+ ⇌ H+ + Malonyl-CoA + NADPH in the cytosol. 3-Oxopropanoate:NADP+ oxidoreductase (decarboxylating, CoA-acetylating), encoded by F949_RS15480 or asd [WP_004916583.1].
- Malonyl-CoA + Pyruvate ⇌ Acetyl-CoA + Oxaloacetate in the cytosol. Malonyl CoA pyruvate carboxytransferase, encoded by F949_RS07775 or WP_004915106.1.
- H2O + Oxaloacetate + Propanoyl-CoA → 2-methylcitrate(3-) + CoA + H+ in the cytosol. 2-Methylcitrate Synthase (EC 2.3.3.5), encoded by F949_RS13910.
- 2-methylcitrate(3-) → (Z)-but-2-ene-1,2,3-tricarboxylate + H2O in the cytosol. 2-methylcitrate dehydratase (EC 4.2.1.79), encoded by F949_RS13905.
- (Z)-but-2-ene-1,2,3-tricarboxylate + H2O ⇌ (2S,3R)-3-hydroxybutane-1,2,3-tricarboxylate in the cytosol. 2-Methylisocitrate Dehydratase (EC 4.2.1.99), encoded by F949_RS08490.
- (2S,3R)-3-hydroxybutane-1,2,3-tricarboxylate ⇌ Pyruvate + Succinate in the cytosol. methylisocitrate lyase (EC 4.1.3.30), encoded by WP_004953391.1 or F949_RS13915 or F949_RS07230 or prpB [WP_004956800.1].
- (S)-methylmalonyl-CoA(5-) + Pyruvate ⇌ Oxaloacetate + Propanoyl-CoA in the cytosol. S 2 Methyl 3 oxopropanoyl CoA pyruvate carboxyltransferase, encoded by F949_RS07775 or WP_004915106.1.
- phosphate + Propanoyl-CoA → CoA + Propanoyl phosphate in the cytosol. Phosphate acetyltransferase (EC 2.3.1.8), encoded by pta [WP_004909207.1] or F949_RS04400.
- ADP + Propanoyl phosphate ⇌ ATP + Propionate in the cytosol. Propionate kinase (EC 2.7.2.1), encoded by WP_004951922.1 or F949_RS04405.
- ATP + CoA + Propionate → ADP + phosphate + Propanoyl-CoA in the cytosol. Acetate Coenzyme A Ligase (ADP-Forming) (EC 6.2.1.13), encoded by unknown gene and (WP_004951352.1 or F949_RS02925).

Genes: F949_RS09555, F949_RS15320, F949_RS14365, WP_004957258.1, WP_004951352.1, F949_RS02925, WP_004955120.1, F949_RS07775, WP_004915106.1, F949_RS13905, F949_RS07520, WP_004953506.1, WP_004953391.1, F949_RS13915, F949_RS07230, prpB, F949_RS13910, F949_RS08490, F949_RS15480, asd, WP_004951922.1, F949_RS04405, pta, F949_RS04400